AGORA2 Acinetobacter baumannii AB 909 05, a genome-scale metabolic model of Acinetobacter baumannii AB 909 05: subsystems with one or two reactions

- 1-Hydroxy-2-naphthoate + 2 H+ + NADH + O2 => 1,2-Naphthalenediol + CO2 + H2O + NAD+ in the cytosol. Salicylate hydroxylase (EC 1.14.13.1), encoded by B767_RS0112895.
- H+ + NADH + O2 + Salicylic acid, o-Hydroxybenzoic acid => Catechol + CO2 + H2O + NAD+ in the cytosol. salicylate,NADH:oxygen oxidoreductase (1-hydroxylating, decarboxylating) (EC 1.14.13.1), encoded by B767_RS0112895.
Subsystem: Polycyclic aromatic hydrocarbon degradation

- 3-hydroxypropanoyl-CoA(4-) <=> H2O + acryloyl-CoA(4-) in the cytosol. 3-Hydroxypropionyl-CoA hydro-lyase, encoded by B767_RS0115285 or B767_RS0113350 or B767_RS0107765 or B767_RS0104515 or B767_RS0116830 or B767_RS0114845.
Subsystem: Carbon fixation pathways in prokaryotes

- 4-nitrophenyl phosphate(2-) + H2O => H+ + phosphate + 4-Hydroxynitrobenzene, p-Nitrophenol in the cytosol. 4-Nitrophenyl phosphate phosphohydrolase (EC 3.1.3.1, 3.1.3.2, 3.1.3.41), encoded by B767_RS0118910.
Subsystem: Aminobenzoate degradation

- (2-Aminoethyl)phosphonate + Pyruvate => L-alanine + Phosphonoacetaldehyde in the cytosol. 2 aminoethylphosphonate pyruvate transaminase (EC 2.6.1.37), encoded by B767_RS0107730.
Subsystem: Phosphonate and phosphinate metabolism

- L-Arabinonate <=> 2-Dehydro-3-deoxy-L-pentonate + H2O in the cytosol. L-Arabinonate hydro-lyase (EC 4.2.1.25), encoded by B767_RS0103920.
Subsystem: Ascorbate and aldarate metabolism

- dTTP + D-Glucose 1-phosphate + H+ => dTDP-glucose(2-) + Diphosphate in the cytosol. Glucose-1-Phosphate Thymidylyltransferase (EC 2.7.7.24), no gene assigned.
- dTDP-glucose(2-) => dTDP-4-dehydro-6-deoxy-alpha-D-glucose(2-) + H2O in the cytosol. DTDPglucose 4, 6-Dehydratase (EC 4.2.1.46), no gene assigned.
Subsystem: Nucleotide sugar metabolism

- D-Glucose 1-phosphate + H+ + UTP <=> Diphosphate + UDPglucose in the cytosol. UTP-Glucose-1-Phosphate Uridylyltransferase (EC 2.7.7.9), encoded by B767_RS0115735.
- UDPglucose <=> UDP-D-galactose(2-) in the cytosol. UDPglucose 4-Epimerase (EC 5.1.3.2), encoded by B767_RS0115750 or B767_RS0107050.
Subsystem: Galactose metabolism

- L-Glutamyl-tRNA(Glu) + H+ + NADPH => L-Glutamate 1-semialdehyde + NADP+ + tRNA (Glu) in the cytosol. glutamyl-tRNA reductase (EC 1.2.1.70), encoded by B767_RS0109635.
- ATP + L-glutamate + tRNA (Glu) => AMP + L-Glutamyl-tRNA(Glu) + Diphosphate in the cytosol. Glutamyl-tRNA synthetase (EC 6.1.1.17), encoded by B767_RS0116270.
Subsystem: tRNA Charging

- CO2 + H2O <=> H+ + Bicarbonate in the cytosol. Carboxylic Acid Dissociation (EC 4.2.1.1), encoded by B767_RS0116395 or B767_RS0114575.
Subsystem: Miscellaneous

- H2O + Isochorismate => 2,3-Dihydro-2,3-dihydroxybenzoate + Pyruvate in the cytosol. isochorismatase (EC 3.3.2.1), encoded by B767_RS0120260.
Subsystem: Biosynthesis of siderophore group nonribosomal peptides

- H+ + Indolepyruvate <=> CO2 + indol-3-ylacetaldehyde in the cytosol. Indole-3-pyruvate decarboxylase (EC 4.1.1.43, 4.1.1.74), encoded by B767_RS0105350.
Subsystem: Transport, extracellular

- H2O + Phosphonoacetaldehyde => Acetaldehyde + phosphate in the cytosol. phosphonoacetaldehyde hydrolase (EC 3.11.1.1), encoded by B767_RS0107735.
Subsystem: Aminophosphonate metabolism

- H2O + Diphosphate => H+ + 2 phosphate in the cytosol. Inorganic Diphosphatase (EC 3.6.1.1), encoded by B767_RS0100220.
Subsystem: Oxidative phosphorylation

- D-Glucose 6-phosphate + UDPglucose => H+ + alpha,alpha-Trehalose 6-phosphate + UDP in the cytosol. alpha,alpha-trehalose-phosphate synthase (UDP-forming) (EC 2.4.1.15), encoded by B767_RS0109790.
- H2O + alpha,alpha-Trehalose 6-phosphate => phosphate + Trehalose in the cytosol. trehalose-phosphatase (EC 3.1.3.12), encoded by B767_RS0109785.
Subsystem: Starch and sucrose metabolism